Model Exported from COBRA Toolbox (hongzhonglu/yeast_GEM_multi_omics_analysis): Dipeptidases
Organism: Saccharomyces cerevisiae S288C
10 reactions and 2 genes.

- H2O + Met-Ala <-> L-methionine + L-alanine in the cytoplasm. Methionine aminopeptidase 2 (MAP 2) (MetAP 2) (EC 3.4.11.18) (Peptidase M), encoded by MAP2 [YBL091C] or MAP1 [YLR244C]. added after new annotation (PR #142)
- H2O + Gly-Met -> L-methionine + L-glycine in the cytoplasm. dipeptidase, no gene assigned.
- H2O + Ala-Asp -> L-aspartate + L-alanine in the cytoplasm. dipeptidase, no gene assigned.
- H2O + Ala-Glu -> L-glutamate + L-alanine in the cytoplasm. L-alanyl-gamma-L-glutamate peptidase, no gene assigned.
- H2O + Ala-Gln -> L-glutamine + L-alanine in the cytoplasm. cytosol nonspecific dipeptidase, no gene assigned.
- H2O + Ala-His -> L-histidine + L-alanine in the cytoplasm. Cytosol non-specific dipeptidase, no gene assigned.
- H2O + Ala-Thr -> L-alanine + L-threonine in the cytoplasm. Cytosol non-specific dipeptidase, no gene assigned.
- H2O + Gly-Asn -> L-asparagine + L-glycine in the cytoplasm. Cytosol non-specific dipeptidase, no gene assigned.
- H2O + Gly-Gln -> L-glutamine + L-glycine in the cytoplasm. Cytosol non-specific dipeptidase, no gene assigned.
- H2O + Gly-Glu -> L-glutamate + L-glycine in the cytoplasm. cytosol nonspecific dipeptidase, no gene assigned.

Genes: MAP2, MAP1